Chlorocyclohexane and chlorobenzene degradation - Alteromonas sp. OM2203
KEGG pathway altz00361
Organism: Alteromonas sp. OM2203 (Prokaryotes > Bacteria > other Gammaproteobacteria > Alteromonas)
The steps and any description are KEGG's general ones. This genome's genes are matched to them by orthology.
Only part of this genome's gene assignments is listed here.
Class: Metabolism > Xenobiotics biodegradation and metabolism

Reactions
  Chloroacetic acid => Glycolate. Chloroacetic acid + H2O <=> Glycolate + Hydrochloric acid (R05287, EC 3.8.1.2). Catalysed by 2-haloacid dehalogenase: ACM0P2_01475.
